Transport, periplasmatic in Salmonella enterica subsp enterica serovar Enteritidis str CDC 2010K 1745 (part 1 of 2)
Subsystem of AGORA2 Salmonella enterica subsp enterica serovar Enteritidis str CDC 2010K 1745, a genome-scale metabolic model of Salmonella enterica subsp enterica serovar Enteritidis str CDC 2010K 1745, version 2.01. It holds 406 reactions.

- (S)-propane-1,2-diol [extracellular space] <=> (S)-propane-1,2-diol [periplasm]. (S)-propane-1,2-diol diffusion extracellular to periplasm, no gene assigned.
- (S)-propane-1,2-diol [periplasm] <=> (S)-propane-1,2-diol [cytosol]. S-Propane-1,2-diol facilitated transport, periplasmatic, no gene assigned.
- 1,5-Diaminopentane [extracellular space] <=> 1,5-Diaminopentane [periplasm]. 1,5-Diaminopentane diffusion extracellular to periplasm, no gene assigned.
- 1,5-Diaminopentane [cytosol] + H+ [periplasm] + L-lysine [periplasm] <=> 1,5-Diaminopentane [periplasm] + H+ [cytosol] + L-lysine [cytosol]. Lysine/Cadaverine antiporter, periplasmatic, no gene assigned.
- H+ [periplasm] + L-lysine [periplasm] <=> H+ [cytosol] + L-lysine [cytosol]. L-lysine reversible transport via proton symport, periplasmatic, no gene assigned.
- H+ [periplasm] + L-lysine [cytosol] => H+ [cytosol] + L-lysine [periplasm]. L-lysine transport out via proton antiport (cytoplasm to extracellular), periplasmatic, no gene assigned.
- L-lysine [extracellular space] <=> L-lysine [periplasm]. L-lysine diffusion extracellular to periplasm, no gene assigned.
- 1,5-Diaminopentane [cytosol] => 1,5-Diaminopentane [periplasm]. 1,5-Diaminopentane (cadaverine) export, periplasmatic, no gene assigned.
- 2-Dehydro-3-deoxy-D-gluconate [extracellular space] <=> 2-Dehydro-3-deoxy-D-gluconate [periplasm]. 2-Dehydro-3-deoxy-D-gluconate diffusion extracellular to periplasm, no gene assigned.
- 2-Dehydro-3-deoxy-D-gluconate [periplasm] + H+ [periplasm] <=> 2-Dehydro-3-deoxy-D-gluconate [cytosol] + H+ [cytosol]. 2-dehydro-3-deoxy-D-gluconate transport via proton symport, reversible, periplasmatic, no gene assigned.
- 2-Demethylmenaquinone 8 [extracellular space] <=> 2-Demethylmenaquinone 8 [periplasm]. 2-Demethylmenaquinone 8 diffusion extracellular to periplasm, no gene assigned.
- 2-Demethylmenaquinone 8 [periplasm] + ATP [cytosol] + H2O [cytosol] => 2-Demethylmenaquinone 8 [cytosol] + ADP [cytosol] + H+ [cytosol] + phosphate [cytosol]. 2-Demethylmenaquinone 8 uptake via ABC transporter, periplasmatic, no gene assigned.
- (3,4-dihydroxyphenyl)acetate [extracellular space] <=> (3,4-dihydroxyphenyl)acetate [periplasm]. (3,4-dihydroxyphenyl)acetate diffusion extracellular to periplasm, no gene assigned.
- (3,4-dihydroxyphenyl)acetate [periplasm] + H+ [periplasm] <=> (3,4-dihydroxyphenyl)acetate [cytosol] + H+ [cytosol]. (3,4-dihydroxyphenyl)acetate transport in via proton symport reversible, periplasmatic, no gene assigned.
- L-dopa [extracellular space] <=> L-dopa [periplasm]. L-dopa diffusion extracellular to periplasm, no gene assigned.
- L-dopa [periplasm] + Dopamine [cytosol] <=> L-dopa [cytosol] + Dopamine [periplasm]. L-Dopa/Dopamine antiport, periplasmatic, no gene assigned.
- Dopamine [extracellular space] <=> Dopamine [periplasm]. Dopamine diffusion extracellular to periplasm, no gene assigned.
- 3-Hydroxyphenylacetate [extracellular space] <=> 3-Hydroxyphenylacetate [periplasm]. 3-Hydroxyphenylacetate diffusion extracellular to periplasm, no gene assigned.
- 3-Hydroxyphenylacetate [periplasm] + H+ [periplasm] <=> 3-Hydroxyphenylacetate [cytosol] + H+ [cytosol]. 3-Hydroxyphenylacetate transport in via proton symport reversible, periplasmatic, no gene assigned.
- 4-Aminobutanoate [extracellular space] <=> 4-Aminobutanoate [periplasm]. 4-Aminobutanoate diffusion extracellular to periplasm, no gene assigned.
- 4-Aminobutanoate [periplasm] + H+ [periplasm] <=> 4-Aminobutanoate [cytosol] + H+ [cytosol]. Transport of 4-Aminobutyrate  via Proton Symport, Reversible, periplasmatic, no gene assigned.
- 5-Aminosalicylic Acid (Mesalamine) [extracellular space] <=> 5-Aminosalicylic Acid (Mesalamine) [periplasm]. 5-aminosalicylic acid (Mesalamine) diffusion extracellular to periplasm, no gene assigned.
- 5-Aminosalicylic Acid (Mesalamine) [periplasm] <=> 5-Aminosalicylic Acid (Mesalamine) [cytosol]. 5-aminosalicylic acid permease, periplasmatic, no gene assigned.
- 5-Fluorouracil [extracellular space] <=> 5-Fluorouracil [periplasm]. 5-Fluorouracil diffusion extracellular to periplasm, no gene assigned.
- 5-Fluorouracil [periplasm] <=> 5-Fluorouracil [cytosol]. 5-Fluorouracil transport via Faciliated Diffusion, periplasmatic, no gene assigned.
- 7-Aminoclonazepam [extracellular space] <=> 7-Aminoclonazepam [periplasm]. 7-Aminoclonazepam diffusion extracellular to periplasm, no gene assigned.
- N-Acetyl-5-Aminosalicylic Acid [cytosol] <=> N-Acetyl-5-Aminosalicylic Acid [periplasm]. N-Acetyl-5-Aminosalicylic Acid permease, periplasmatic, no gene assigned.
- N-Acetyl-5-Aminosalicylic Acid [extracellular space] <=> N-Acetyl-5-Aminosalicylic Acid [periplasm]. N-Acetyl-5-Aminosalicylic Acid diffusion extracellular to periplasm, no gene assigned.
- Acetaldehyde [extracellular space] <=> Acetaldehyde [periplasm]. acetaldehyde diffusion extracellular to periplasm, no gene assigned.
- Acetaldehyde [periplasm] <=> Acetaldehyde [cytosol]. Acetaldehyde Reversible Transport, periplasmatic, no gene assigned.
- N-acetyl-D-glucosamine [extracellular space] <=> N-acetyl-D-glucosamine [periplasm]. N-acetyl-D-glucosamine diffusion extracellular to periplasm, no gene assigned.
- N-acetyl-D-glucosamine [periplasm] + H+ [periplasm] => N-acetyl-D-glucosamine [cytosol] + H+ [cytosol]. N-acetylglucosamine transport via proton symport irreversible, periplasmatic, no gene assigned.
- N-acetyl-D-glucosamine [periplasm] + Phosphoenolpyruvate [cytosol] => N-acetyl-D-glucosamine 6-phosphate(2-) [cytosol] + Pyruvate [cytosol]. N-Acetyl-D-glucosamine transport via PEP:Pyr PTS, periplasmatic, no gene assigned.
- H+ [periplasm] + Pyruvate [periplasm] <=> H+ [cytosol] + Pyruvate [cytosol]. Transport of Pyruvate Reversible via Proton Symport, periplasmatic, no gene assigned.
- N-Acetylisoniazid [cytosol] <=> N-Acetylisoniazid [periplasm]. N-Acetylisoniazid permease, periplasmatic, no gene assigned.
- N-Acetylisoniazid [extracellular space] <=> N-Acetylisoniazid [periplasm]. N-Acetylisoniazid diffusion extracellular to periplasm, no gene assigned.
- N-acetylneuraminate [extracellular space] <=> N-acetylneuraminate [periplasm]. N-acetylneuraminate diffusion extracellular to periplasm, no gene assigned.
- N-acetylneuraminate [periplasm] + ATP [cytosol] + H2O [cytosol] => N-acetylneuraminate [cytosol] + ADP [cytosol] + H+ [cytosol] + phosphate [cytosol]. N-acetylneuraminic acid uptake via ABC transporter, periplasmatic, no gene assigned.
- Acetate [extracellular space] <=> Acetate [periplasm]. acetate diffusion extracellular to periplasm, no gene assigned.
- Acetate [periplasm] <=> Acetate [cytosol]. acetate transporter, periplasmatic, no gene assigned.
- Adenine [extracellular space] <=> Adenine [periplasm]. Adenine diffusion extracellular to periplasm, no gene assigned.
- Adenosylcobalamin [extracellular space] <=> Adenosylcobalamin [periplasm]. Adenosylcobalamin diffusion extracellular to periplasm, no gene assigned.
- Adenosylcobalamin [periplasm] + ATP [cytosol] + H2O [cytosol] => Adenosylcobalamin [cytosol] + ADP [cytosol] + H+ [cytosol] + phosphate [cytosol]. Adenosylcobalamin transport via ABC system, periplasmatic, no gene assigned.
- Adenosylcobalamin [cytosol] => Adenosylcobalamin [periplasm]. Release of B12 by SIMPle Diffusion, periplasmatic, no gene assigned.
- 2-Oxoglutarate [extracellular space] <=> 2-Oxoglutarate [periplasm]. 2-Oxoglutarate diffusion extracellular to periplasm, no gene assigned.
- 2-Oxoglutarate [periplasm] + H+ [periplasm] <=> 2-Oxoglutarate [cytosol] + H+ [cytosol]. 2-oxoglutarate reversible transport via symport, periplasmatic, no gene assigned.
- L-alanyl-L-aspartate [extracellular space] <=> L-alanyl-L-aspartate [periplasm]. L-alanyl-L-aspartate diffusion extracellular to periplasm, no gene assigned.
- L-alanyl-L-aspartate [periplasm] + ATP [cytosol] + H2O [cytosol] => ADP [cytosol] + L-alanyl-L-aspartate [cytosol] + H+ [cytosol] + phosphate [cytosol]. L-alanyl-L-aspartate transport via ABC system, periplasmatic, no gene assigned.
- L-alanyl-L-glutamine [extracellular space] <=> L-alanyl-L-glutamine [periplasm]. L-alanyl-L-glutamine diffusion extracellular to periplasm, no gene assigned.
- L-alanyl-L-glutamine [periplasm] + ATP [cytosol] + H2O [cytosol] => ADP [cytosol] + L-alanyl-L-glutamine [cytosol] + H+ [cytosol] + phosphate [cytosol]. L-alanyl-L-glutamine transport via ABC system, periplasmatic, no gene assigned.
- L-alanyl-L-glutamate [extracellular space] <=> L-alanyl-L-glutamate [periplasm]. L-alanyl-L-glutamate diffusion extracellular to periplasm, no gene assigned.
- L-alanyl-L-glutamate [periplasm] + ATP [cytosol] + H2O [cytosol] => ADP [cytosol] + L-alanyl-L-glutamate [cytosol] + H+ [cytosol] + phosphate [cytosol]. L-alanyl-L-glutamate transport via ABC system, periplasmatic, no gene assigned.
- L-alanylglycine [extracellular space] <=> L-alanylglycine [periplasm]. L-alanylglycine diffusion extracellular to periplasm, no gene assigned.
- L-alanylglycine [periplasm] + ATP [cytosol] + H2O [cytosol] => ADP [cytosol] + L-alanylglycine [cytosol] + H+ [cytosol] + phosphate [cytosol]. L-alanylglycine transport via ABC system, periplasmatic, no gene assigned.
- L-alanyl-L-histidine [extracellular space] <=> L-alanyl-L-histidine [periplasm]. L-alanyl-L-histidine diffusion extracellular to periplasm, no gene assigned.
- L-alanyl-L-histidine [periplasm] + ATP [cytosol] + H2O [cytosol] => ADP [cytosol] + L-alanyl-L-histidine [cytosol] + H+ [cytosol] + phosphate [cytosol]. L-alanyl-L-histidine transport via ABC system, periplasmatic, no gene assigned.
- L-alanyl-L-leucine [extracellular space] <=> L-alanyl-L-leucine [periplasm]. L-alanyl-L-leucine diffusion extracellular to periplasm, no gene assigned.
- L-alanyl-L-leucine [periplasm] + ATP [cytosol] + H2O [cytosol] => ADP [cytosol] + L-alanyl-L-leucine [cytosol] + H+ [cytosol] + phosphate [cytosol]. L-alanyl-L-leucine transport via ABC system, periplasmatic, no gene assigned.
- L-alanyl-L-threonine [extracellular space] <=> L-alanyl-L-threonine [periplasm]. L-alanyl-L-threonine diffusion extracellular to periplasm, no gene assigned.
- L-alanyl-L-threonine [periplasm] + ATP [cytosol] + H2O [cytosol] => ADP [cytosol] + L-alanyl-L-threonine [cytosol] + H+ [cytosol] + phosphate [cytosol]. L-alanyl-L-threonine transport via ABC system, periplasmatic, no gene assigned.
- D-alanine [extracellular space] <=> D-alanine [periplasm]. D-alanine diffusion extracellular to periplasm, no gene assigned.
- D-alanine [periplasm] + H+ [periplasm] <=> D-alanine [cytosol] + H+ [cytosol]. D-Alanine Transport via Proton Symport, periplasmatic, no gene assigned.
- L-alanine [extracellular space] <=> L-alanine [periplasm]. L-alanine diffusion extracellular to periplasm, no gene assigned.
- L-alanine [periplasm] <=> L-alanine [cytosol]. Transport of Alanine via Pat4, periplasmatic, no gene assigned.
- L-alanine [periplasm] + H+ [periplasm] => L-alanine [cytosol] + H+ [cytosol]. L-alanine transport in via proton symport, periplasmatic, no gene assigned.
- Allantoin [extracellular space] <=> Allantoin [periplasm]. Allantoin diffusion extracellular to periplasm, no gene assigned.
- Allantoin [periplasm] + H+ [periplasm] <=> Allantoin [cytosol] + H+ [cytosol]. Allatoin transport in via proton symport, periplasmatic, no gene assigned.
- 7-Amino Nitrozepam [extracellular space] <=> 7-Amino Nitrozepam [periplasm]. 7-Amino Nitrozepam diffusion extracellular to periplasm, no gene assigned.
- L-arabinose [extracellular space] <=> L-arabinose [periplasm]. L-arabinose diffusion extracellular to periplasm, no gene assigned.
- L-arabinose [periplasm] + ATP [cytosol] + H2O [cytosol] => ADP [cytosol] + L-arabinose [cytosol] + H+ [cytosol] + phosphate [cytosol]. L-arabinose transport via ABC system, periplasmatic (EC 3.6.3.17), no gene assigned.
- Arbutin [extracellular space] <=> Arbutin [periplasm]. Arbutin diffusion extracellular to periplasm, no gene assigned.
- Arbutin [periplasm] + Phosphoenolpyruvate [cytosol] => Arbutin 6-phosphate [cytosol] + Pyruvate [cytosol]. arbutin transport via PEP:Pyr PTS, periplasmatic, no gene assigned.
- L-arginine [extracellular space] <=> L-arginine [periplasm]. L-arginine diffusion extracellular to periplasm, no gene assigned.
- L-arginine [periplasm] + Ornithine [cytosol] <=> L-arginine [cytosol] + Ornithine [periplasm]. Y+Lat2 Utilized Transport, periplasmatic, no gene assigned.
- ATP [cytosol] + H2O [cytosol] + Ornithine [periplasm] => ADP [cytosol] + H+ [cytosol] + Ornithine [cytosol] + phosphate [cytosol]. ornithine transport via ABC system, periplasmatic (EC 3.6.3.21), no gene assigned.
- H+ [periplasm] + Ornithine [periplasm] <=> H+ [cytosol] + Ornithine [cytosol]. orntithine reversible transport in via proton symport, periplasmatic, no gene assigned.
- Ornithine [cytosol] + Putrescine [periplasm] <=> Ornithine [periplasm] + Putrescine [cytosol]. putrescine/ornithine antiporter, periplasmatic, no gene assigned.
- Ornithine [extracellular space] <=> Ornithine [periplasm]. Ornithine diffusion extracellular to periplasm, no gene assigned.
- L-aspartate [extracellular space] <=> L-aspartate [periplasm]. L-aspartate diffusion extracellular to periplasm, no gene assigned.
- L-aspartate [periplasm] + ATP [cytosol] + H2O [cytosol] => ADP [cytosol] + L-aspartate [cytosol] + H+ [cytosol] + phosphate [cytosol]. L-aspartate transport via ABC system, periplasmatic (EC 3.6.3.21), no gene assigned.
- L-aspartate [periplasm] + 2 H+ [periplasm] => L-aspartate [cytosol] + 2 H+ [cytosol]. Aspartate transport via proton symport (2 H) irreversible, periplasmatic, no gene assigned.
- L-aspartate [periplasm] + 3 H+ [periplasm] => L-aspartate [cytosol] + 3 H+ [cytosol]. L-asparate transport via proton symport (3 H), periplasmatic, no gene assigned.
- (R)-3-hydroxybutyrate [extracellular space] <=> (R)-3-hydroxybutyrate [periplasm]. (R)-3-hydroxybutyrate diffusion extracellular to periplasm, no gene assigned.
- (R)-3-hydroxybutyrate [periplasm] <=> (R)-3-hydroxybutyrate [cytosol]. Transport of (R)-3-hydroxybutanoate [extraorganism-cytosol](passive), periplasmatic, no gene assigned.
- Benzamide [periplasm] + H+ [periplasm] <=> Benzamide [cytosol] + H+ [cytosol]. Benzamide transport via proton symport, periplasm, no gene assigned.
- benzoate [cytosol] => benzoate [periplasm]. beta-glucuronidase reaction product export Benzoate, periplasmatic, no gene assigned.
- benzoate [extracellular space] <=> benzoate [periplasm]. benzoate diffusion extracellular to periplasm, no gene assigned.
- calcium(2+) [extracellular space] <=> calcium(2+) [periplasm]. calcium(2+) diffusion extracellular to periplasm (EC 3.6.3.8), no gene assigned.
- calcium(2+) [periplasm] + H+ [cytosol] => calcium(2+) [cytosol] + H+ [periplasm]. Calcium transport via proton antiport, irreversible, periplasmatic, no gene assigned.
- Cob(I)alamin [extracellular space] <=> Cob(I)alamin [periplasm]. Cob(I)alamin diffusion extracellular to periplasm, no gene assigned.
- ATP [cytosol] + Cob(I)alamin [periplasm] + H2O [cytosol] => ADP [cytosol] + Cob(I)alamin [cytosol] + H+ [cytosol] + phosphate [cytosol]. Cob(1)alamin transport via ABC system, periplasmatic (EC 3.6.3.33), no gene assigned.
- Cob(I)alamin [cytosol] => Cob(I)alamin [periplasm]. Cobalamin secretion, periplasmatic, no gene assigned.
- Cob(II)alamin [extracellular space] <=> Cob(II)alamin [periplasm]. Cob(II)alamin diffusion extracellular to periplasm, no gene assigned.
- ATP [cytosol] + Cob(II)alamin [periplasm] + H2O [cytosol] => ADP [cytosol] + Cob(II)alamin [cytosol] + H+ [cytosol] + phosphate [cytosol]. Cob(II)alamin transport via ABC system, periplasmatic, no gene assigned.
- ATP [cytosol] + Cadmium [cytosol] + H2O [cytosol] => ADP [cytosol] + Cadmium [periplasm] + H+ [cytosol] + phosphate [cytosol]. cadmium transport out via ABC system, periplasmatic, no gene assigned.
- Cadmium [extracellular space] <=> Cadmium [periplasm]. Cadmium diffusion extracellular to periplasm, no gene assigned.
- L-cysteinylglycine [extracellular space] <=> L-cysteinylglycine [periplasm]. L-cysteinylglycine diffusion extracellular to periplasm, no gene assigned.
- ATP [cytosol] + L-cysteinylglycine [periplasm] + H2O [cytosol] => ADP [cytosol] + L-cysteinylglycine [cytosol] + H+ [cytosol] + phosphate [cytosol]. L-cysteinylglycine transport via ABC system, periplasmatic, no gene assigned.
- Chloramphenicol [extracellular space] <=> Chloramphenicol [periplasm]. Chloramphenicol diffusion extracellular to periplasm, no gene assigned.
- Citrate [extracellular space] <=> Citrate [periplasm]. Citrate diffusion extracellular to periplasm, no gene assigned.
- Citrate [periplasm] + H+ [periplasm] => Citrate [cytosol] + H+ [cytosol]. citrate transport in via proton symport, periplasmatic, no gene assigned.
- Citrate [periplasm] + Succinate [cytosol] <=> Citrate [cytosol] + Succinate [periplasm]. Citrate transport via succinate antiport, periplasmatic, no gene assigned.
- 2 H+ [periplasm] + Succinate [periplasm] => 2 H+ [cytosol] + Succinate [cytosol]. succinate transport via proton symport (2 H), periplasmatic, no gene assigned.
- Succinate [cytosol] <=> Succinate [periplasm]. Succinate transport via diffusion, periplasmatic, no gene assigned.
- 3 H+ [periplasm] + Succinate [periplasm] => 3 H+ [cytosol] + Succinate [cytosol]. Succintate transport via proton symport (3 H), periplasmatic, no gene assigned.
- Succinate [extracellular space] <=> Succinate [periplasm]. Succinate diffusion extracellular to periplasm, no gene assigned.
- Chloride [extracellular space] <=> Chloride [periplasm]. Chloride diffusion extracellular to periplasm, no gene assigned.
- Chloride [periplasm] <=> Chloride [cytosol]. Major Facilitator(MFS) TCDB:2.A.1.14.6, periplasmatic, no gene assigned.
- CO2 [extracellular space] <=> CO2 [periplasm]. carbon dioxide diffusion extracellular to periplasm, no gene assigned.
- CO2 [periplasm] <=> CO2 [cytosol]. CO2 Transporter via Diffusion, periplasmatic, no gene assigned.
- Co2+ [extracellular space] <=> Co2+ [periplasm]. Co2+ diffusion extracellular to periplasm, no gene assigned.
- Co2+ [cytosol] <=> Co2+ [periplasm]. cobalt transport in/out via permease (no H+), periplasmatic, no gene assigned.
- L-Carnitine [extracellular space] <=> L-Carnitine [periplasm]. L-Carnitine diffusion extracellular to periplasm, no gene assigned.
- L-Carnitine [periplasm] + gamma-butyrobetaine [cytosol] <=> L-Carnitine [cytosol] + gamma-butyrobetaine [periplasm]. Carnitine/butyrobetaine antiporter, periplasmatic, no gene assigned.
- gamma-butyrobetaine [extracellular space] <=> gamma-butyrobetaine [periplasm]. gamma-butyrobetaine diffusion extracellular to periplasm, no gene assigned.
- cytosine [extracellular space] <=> cytosine [periplasm]. cytosine diffusion extracellular to periplasm, no gene assigned.
- cytosine [periplasm] + H+ [periplasm] => cytosine [cytosol] + H+ [cytosol]. cytosine transport in via proton symport, periplasmatic, no gene assigned.
- crotonobetaine [extracellular space] <=> crotonobetaine [periplasm]. crotonobetaine diffusion extracellular to periplasm, no gene assigned.
- crotonobetaine [cytosol] => crotonobetaine [periplasm]. Crotonobetaine transport, periplasmatic, no gene assigned.
- Cu2+ [extracellular space] <=> Cu2+ [periplasm]. Cu2+ diffusion extracellular to periplasm, no gene assigned.
- ATP [cytosol] + Cu2+ [periplasm] + H2O [cytosol] => ADP [cytosol] + Cu2+ [cytosol] + H+ [cytosol] + phosphate [cytosol]. Copper transport via ABC system, periplasmatic, no gene assigned.
- ATP [cytosol] + Cu2+ [cytosol] + H2O [cytosol] => ADP [cytosol] + Cu2+ [periplasm] + H+ [cytosol] + phosphate [cytosol]. Copper export via ATPase, periplasmatic, no gene assigned.
- L-cysteine [extracellular space] <=> L-cysteine [periplasm]. L-cysteine diffusion extracellular to periplasm, no gene assigned.
- L-cysteine [periplasm] + H+ [periplasm] <=> L-cysteine [cytosol] + H+ [cytosol]. L-cysteine reversible transport via proton symport, periplasmatic, no gene assigned.
- Clonazepam [extracellular space] <=> Clonazepam [periplasm]. Clonazepam diffusion extracellular to periplasm, no gene assigned.
- Gemcitabine [extracellular space] <=> Gemcitabine [periplasm]. Gemcitabine diffusion extracellular to periplasm, no gene assigned.
- Gemcitabine + H2O + H+ => 2,2-Difluorodeoxyuridine + Ammonium in the periplasm. Cytidine Deaminase (Gemcitabine), periplasmatic, no gene assigned.
- 2,2-Difluorodeoxyuridine [extracellular space] <=> 2,2-Difluorodeoxyuridine [periplasm]. 2,2-Difluorodeoxyuridine diffusion extracellular to periplasm, no gene assigned.
- Dimethyl sulfoxide [extracellular space] <=> Dimethyl sulfoxide [periplasm]. Dimethyl sulfoxide diffusion extracellular to periplasm, no gene assigned.
- Dimethyl sulfide [extracellular space] <=> Dimethyl sulfide [periplasm]. Dimethyl sulfide diffusion extracellular to periplasm, no gene assigned.
- 2-deoxy-D-ribose [extracellular space] <=> 2-deoxy-D-ribose [periplasm]. 2-deoxy-D-ribose diffusion extracellular to periplasm, no gene assigned.
- ATP [cytosol] + 2-deoxy-D-ribose [periplasm] + H2O [cytosol] => ADP [cytosol] + 2-deoxy-D-ribose [cytosol] + H+ [cytosol] + phosphate [cytosol]. Deoxyribose transport via ABC system, periplasmatic, no gene assigned.
- Ethanolamine [extracellular space] <=> Ethanolamine [periplasm]. etha[c] diffusion extracellular to periplasm, no gene assigned.
- Ethanolamine [periplasm] + H+ [periplasm] => Ethanolamine [cytosol] + H+ [cytosol]. Ethanolamine transport in via proton symport, periplasmatic, no gene assigned.
- Ethanol [extracellular space] <=> Ethanol [periplasm]. ethanol diffusion extracellular to periplasm, no gene assigned.
- Ethanol [periplasm] + H+ [periplasm] <=> Ethanol [cytosol] + H+ [cytosol]. ethanol reversible transport via proton symport, periplasmatic, no gene assigned.
- 5-Fluorocytosine [extracellular space] <=> 5-Fluorocytosine [periplasm]. 5-Fluorocytosine diffusion extracellular to periplasm, no gene assigned.
- 5-Fluorocytosine [periplasm] <=> 5-Fluorocytosine [cytosol]. 5-fluorocytosine transport via Faciliated Diffusion, periplasmatic, no gene assigned.
- Fe2+ [extracellular space] <=> Fe2+ [periplasm]. Fe2+ diffusion extracellular to periplasm, no gene assigned.
- ATP [cytosol] + Fe2+ [periplasm] + H2O [cytosol] => ADP [cytosol] + Fe2+ [cytosol] + H+ [cytosol] + phosphate [cytosol]. iron (II) transport via ABC system, periplasmatic, no gene assigned.
- Fe3+ [extracellular space] <=> Fe3+ [periplasm]. Fe3+ diffusion extracellular to periplasm, no gene assigned.
- ATP [cytosol] + Fe3+ [periplasm] + H2O [cytosol] => ADP [cytosol] + Fe3+ [cytosol] + H+ [cytosol] + phosphate [cytosol]. iron (III) transport via ABC system, periplasmatic (EC 3.6.3.30), no gene assigned.
- Ferrichrome [extracellular space] <=> Ferrichrome [periplasm]. Ferrichrome diffusion extracellular to periplasm, no gene assigned.
- ATP [cytosol] + Ferrichrome [periplasm] + H2O [cytosol] => ADP [cytosol] + Ferrichrome [cytosol] + H+ [cytosol] + phosphate [cytosol]. Ferrichrome transport via ABC module, periplasmatic (EC 3.6.3.34), no gene assigned.
- Formate [extracellular space] <=> Formate [periplasm]. Formate diffusion extracellular to periplasm, no gene assigned.
- Formate [periplasm] + H+ [periplasm] <=> Formate [cytosol] + H+ [cytosol]. formate transport in via proton symport, periplasmatic, no gene assigned.
- D-Fructose [extracellular space] <=> D-Fructose [periplasm]. D-Fructose diffusion extracellular to periplasm, no gene assigned.
- D-Fructose [periplasm] + Phosphoenolpyruvate [cytosol] => D-Fructose 1-phosphate [cytosol] + Pyruvate [cytosol]. D-fructose transport via PEP:Pyr PTS, periplasmatic, no gene assigned.
- L-Fucose 1-phosphate [extracellular space] <=> L-Fucose 1-phosphate [periplasm]. L-Fucose 1-phosphate diffusion extracellular to periplasm, no gene assigned.
- L-Fucose 1-phosphate [periplasm] + 2 phosphate [cytosol] <=> L-Fucose 1-phosphate [cytosol] + 2 phosphate [periplasm]. Fucose 1-phosphate transport via phosphate antiport, periplasmatic, no gene assigned.
- L-fucose [extracellular space] <=> L-fucose [periplasm]. L-fucose diffusion extracellular to periplasm, no gene assigned.
- 2 L-fucose [periplasm] + H+ [periplasm] <=> 2 L-fucose [cytosol] + H+ [cytosol]. L-fucose transport via proton symport (2 per proton), periplasmatic, no gene assigned.
- Fumarate [extracellular space] <=> Fumarate [periplasm]. Fumarate diffusion extracellular to periplasm, no gene assigned.
- Fumarate [periplasm] + 2 H+ [periplasm] => Fumarate [cytosol] + 2 H+ [cytosol]. Fumarate transport via proton symport (2 H), periplasmatic, no gene assigned.
- Fumarate [periplasm] + H+ [periplasm] <=> Fumarate [cytosol] + H+ [cytosol]. fumarate reversible transport via symport, periplasmatic, no gene assigned.
- D-Glucose 6-phosphate [extracellular space] <=> D-Glucose 6-phosphate [periplasm]. D-Glucose 6-phosphate diffusion extracellular to periplasm, no gene assigned.
- D-Glucose 6-phosphate [periplasm] + 2 phosphate [cytosol] => D-Glucose 6-phosphate [cytosol] + 2 phosphate [periplasm]. Glucose-6-phosphate transport via phosphate antiport, periplasmatic, no gene assigned.
- D-Galactonate [extracellular space] <=> D-Galactonate [periplasm]. D-Galactonate diffusion extracellular to periplasm, no gene assigned.
- D-Galactonate [periplasm] + H+ [periplasm] <=> D-Galactonate [cytosol] + H+ [cytosol]. D-galactonate transport via proton symport, reversible, periplasmatic, no gene assigned.
- D-Galactarate [extracellular space] <=> D-Galactarate [periplasm]. D-Galactarate diffusion extracellular to periplasm, no gene assigned.
- D-Galactarate [periplasm] + H+ [periplasm] <=> D-Galactarate [cytosol] + H+ [cytosol]. galactarate transport in via proton symport, periplasmatic, no gene assigned.
- galactitol [extracellular space] <=> galactitol [periplasm]. galactitol diffusion extracellular to periplasm, no gene assigned.
- galactitol [periplasm] + Phosphoenolpyruvate [cytosol] => Galactitol 1-phosphate [cytosol] + Pyruvate [cytosol]. Galactitol transport via PEP:Pyr PTS, periplasmatic, no gene assigned.
- D-Galacturonate [cytosol] + H+ [cytosol] <=> D-Galacturonate [periplasm] + H+ [periplasm]. galacturonate transport in via proton symport, periplasmatic, no gene assigned.
- D-Galacturonate [extracellular space] <=> D-Galacturonate [periplasm]. D-Galacturonate diffusion extracellular to periplasm, no gene assigned.
- D-Galactose [extracellular space] <=> D-Galactose [periplasm]. D-Galactose diffusion extracellular to periplasm, no gene assigned.
- ATP [cytosol] + D-Galactose [periplasm] + H2O [cytosol] => ADP [cytosol] + D-Galactose [cytosol] + H+ [cytosol] + phosphate [cytosol]. D-galactose transport via ABC system, periplasmatic (EC 3.6.3.17), no gene assigned.
- D-Galactose [periplasm] + 2 H+ [periplasm] <=> D-Galactose [cytosol] + 2 H+ [cytosol]. D-Galactose Transport via Proton Symport, periplasmatic, no gene assigned.
- D-Glucosamine [extracellular space] <=> D-Glucosamine [periplasm]. D-Glucosamine diffusion extracellular to periplasm, no gene assigned.
- D-Glucosamine [periplasm] + Phosphoenolpyruvate [cytosol] => D-Glucosamine 6-phosphate [cytosol] + Pyruvate [cytosol]. D-glucosamine transport via PEP:Pyr PTS, periplasmatic, no gene assigned.
- D-Glucosamine [periplasm] + H+ [periplasm] <=> D-Glucosamine [cytosol] + H+ [cytosol]. glucosamine transport (proton symport), periplasmatic, no gene assigned.
- gamma-butyrobetaine [cytosol] => gamma-butyrobetaine [periplasm]. gamma-butyrobetaine transport, periplasmatic, no gene assigned.
- glycolaldehyde [extracellular space] <=> glycolaldehyde [periplasm]. glycolaldehyde diffusion extracellular to periplasm, no gene assigned.
- glycolaldehyde [periplasm] <=> glycolaldehyde [cytosol]. Glycoaldehydye reversible transport, periplasmatic, no gene assigned.
- D-gluconate [extracellular space] <=> D-gluconate [periplasm]. D-gluconate diffusion extracellular to periplasm, no gene assigned.
- D-gluconate [periplasm] + H+ [periplasm] <=> D-gluconate [cytosol] + H+ [cytosol]. D-gluconate transport via proton symport, reversible, periplasmatic, no gene assigned.
- D-glucarate(2-) [extracellular space] <=> D-glucarate(2-) [periplasm]. D-glucarate(2-) diffusion extracellular to periplasm, no gene assigned.
- D-glucarate(2-) [periplasm] + H+ [periplasm] <=> D-glucarate(2-) [cytosol] + H+ [cytosol]. glucarate transport in via proton symport, periplasmatic, no gene assigned.
- D-glucuronate [extracellular space] <=> D-glucuronate [periplasm]. D-glucuronate diffusion extracellular to periplasm, no gene assigned.
- D-glucuronate [periplasm] + H+ [periplasm] <=> D-glucuronate [cytosol] + H+ [cytosol]. glucuronate transport in via proton symport, periplasmatic, no gene assigned.
- D-glucose [extracellular space] <=> D-glucose [periplasm]. D-glucose diffusion extracellular to periplasm, no gene assigned.
- ATP [cytosol] + D-glucose [periplasm] + H2O [cytosol] => ADP [cytosol] + D-glucose [cytosol] + H+ [cytosol] + phosphate [cytosol]. D-glucose transport via ABC system, periplasmatic (EC 3.6.3.17), no gene assigned.
- D-glucose [periplasm] + Phosphoenolpyruvate [cytosol] => D-Glucose 6-phosphate [cytosol] + Pyruvate [cytosol]. D-glucose transport via PEP:Pyr PTS, periplasmatic, no gene assigned.
- D-glucose [periplasm] + H+ [periplasm] => D-glucose [cytosol] + H+ [cytosol]. D-glucose transport in via proton symport, periplasmatic, no gene assigned.
- L-glutamine [extracellular space] <=> L-glutamine [periplasm]. L-glutamine diffusion extracellular to periplasm, no gene assigned.
- ATP [cytosol] + L-glutamine [periplasm] + H2O [cytosol] => ADP [cytosol] + L-glutamine [cytosol] + H+ [cytosol] + phosphate [cytosol]. L-glutamine transport via ABC system, periplasmatic (EC 3.6.3.21), no gene assigned.
- L-glutamate [extracellular space] <=> L-glutamate [periplasm]. L-glutamate diffusion extracellular to periplasm, no gene assigned.
- ATP [cytosol] + L-glutamate [periplasm] + H2O [cytosol] => ADP [cytosol] + L-glutamate [cytosol] + H+ [cytosol] + phosphate [cytosol]. L-glutamate transport via ABC system, periplasmatic (EC 3.6.3.21), no gene assigned.
- L-glutamate [periplasm] + H+ [periplasm] <=> L-glutamate [cytosol] + H+ [cytosol]. L-glutamate transport via proton symport, reversible, periplasmatic, no gene assigned.
- L-glutamate [periplasm] + Sodium [periplasm] => L-glutamate [cytosol] + Sodium [cytosol]. Major Facilitator (Mfs) Tcdb:2.A.18.6.3, periplasmatic, no gene assigned.
- Glycyl-L-asparagine [extracellular space] <=> Glycyl-L-asparagine [periplasm]. Glycyl-L-asparagine diffusion extracellular to periplasm, no gene assigned.
- ATP [cytosol] + Glycyl-L-asparagine [periplasm] + H2O [cytosol] => ADP [cytosol] + Glycyl-L-asparagine [cytosol] + H+ [cytosol] + phosphate [cytosol]. Glycyl-L-asparagine transport via ABC system, periplasmatic, no gene assigned.
- Glycyl-L-aspartate [extracellular space] <=> Glycyl-L-aspartate [periplasm]. Glycyl-L-aspartate diffusion extracellular to periplasm, no gene assigned.
- ATP [cytosol] + Glycyl-L-aspartate [periplasm] + H2O [cytosol] => ADP [cytosol] + Glycyl-L-aspartate [cytosol] + H+ [cytosol] + phosphate [cytosol]. Glycyl-L-aspartate transport via ABC system, periplasmatic, no gene assigned.
- glycine betaine [extracellular space] <=> glycine betaine [periplasm]. glycine betaine diffusion extracellular to periplasm, no gene assigned.
- ATP [cytosol] + glycine betaine [periplasm] + H2O [cytosol] => ADP [cytosol] + glycine betaine [cytosol] + H+ [cytosol] + phosphate [cytosol]. Glycine betaine transport via ABC system, periplasmatic, no gene assigned.
- Glycerol 3-phosphate [extracellular space] <=> Glycerol 3-phosphate [periplasm]. Glycerol 3-phosphate diffusion extracellular to periplasm, no gene assigned.
- ATP [cytosol] + Glycerol 3-phosphate [periplasm] + H2O [cytosol] => ADP [cytosol] + Glycerol 3-phosphate [cytosol] + H+ [cytosol] + phosphate [cytosol]. sn-Glycerol 3-phosphate transport via ABC system, periplasmatic (EC 3.6.3.20), no gene assigned.
- Glycerol 3-phosphate [periplasm] + H+ [periplasm] => Glycerol 3-phosphate [cytosol] + H+ [cytosol]. glycerol-3-phosphate transport in via proton symport irreversible, periplasmatic, no gene assigned.